Cardiolipin Biosynthesis CL(18:0/18:2(9Z,12Z)/20:3(5Z,8Z,11Z)/20:3(8Z,11Z,14Z)) (SMP0084607, PW085625)

Organism: Caenorhabditis elegans
Category: Metabolite Pathway / Metabolic

Summary:
Cardiolipin (CL) is an important component of the inner mitochondrial membrane where it constitutes about 20% of the total lipid composition. It is essential for the optimal function of numerous enzymes that are involved in mitochondrial energy metabolism (Wikipedia). Cardiolipin biosynthesis occurs mainly in the mitochondria, but there also exists an alternative synthesis route for CDP-diacylglycerol that takes place in the endoplasmic reticulum. This second route may supplement this pathway. All membrane-localized enzymes are coloured dark green in the image. First, dihydroxyacetone phosphate (or glycerone phosphate) from glycolysis is used by the cytosolic enzyme glycerol-3-phosphate dehydrogenase [NAD(+)] to synthesize sn-glycerol 3-phosphate. Second, the mitochondrial outer membrane enzyme glycerol-3-phosphate acyltransferase esterifies an acyl-group to the sn-1 position of sn-glycerol 3-phosphate to form 1-acyl-sn-glycerol 3-phosphate (lysophosphatidic acid or LPA). Third, the enzyme 1-acyl-sn-glycerol-3-phosphate acyltransferase converts LPA into phosphatidic acid (PA or 1,2-diacyl-sn-glycerol 3-phosphate) by esterifying an acyl-group to the sn-2 position of the glycerol backbone. PA is then transferred to the inner mitochondrial membrane to continue cardiolipin synthesis. Fourth, magnesium-dependent phosphatidate cytidylyltransferase catalyzes the conversion of PA into CDP-diacylglycerol. Fifth, CDP-diacylglycerol--glycerol-3-phosphate 3-phosphatidyltransferase synthesizes phosphatidylglycerophosphate (PGP). Sixth, phosphatidylglycerophosphatase and protein-tyrosine phosphatase dephosphorylates PGP to form phosphatidylglycerol (PG). Last, cardiolipin synthase catalyzes the synthesis of cardiolipin by transferring a phosphatidyl group from a second CDP-diacylglycerol to PG.

Proteins:
Probable glycerol-3-phosphate dehydrogenase 2 (gpdh-2, P34517); Probable cardiolipin synthase (CMP-forming) (crls-1, O01916); Uncharacterized protein (F13D11.3, Q19388); CDP-diacylglycerol--glycerol-3-phosphate 3-phosphatidyltransferase (pgs-1, Q9BL79); Phosphatidate cytidylyltransferase (cdgs-1, P53439); Putative 1-acyl-sn-glycerol-3-phosphate acyltransferase acl-1 (acl-1, Q93841); Probable glycerol-3-phosphate acyltransferase, mitochondrial (acl-6, Q22949)

Metabolites:
CDP-DG(18:0/18:2(9Z,12Z)); CDP-DG(20:3(5Z,8Z,11Z)/20:3(8Z,11Z,14Z)); CL(18:0/18:2(9Z,12Z)/20:3(5Z,8Z,11Z)/20:3(8Z,11Z,14Z)); Coenzyme A; Cytidine monophosphate; Cytidine triphosphate; Dihydroxyacetone phosphate; Glycerol 3-phosphate; Hydrogen Ion; LPA(18:0/0:0); Linoleoyl-CoA; NAD; NADH; PA(18:0/18:2(9Z,12Z)); PG(18:0/18:2(9Z,12Z)); PGP(18:0/18:2(9Z,12Z)); Phosphate; Pyrophosphate; Stearoyl-CoA; Water

Reactions:
1. NADH + Dihydroxyacetone phosphate + Hydrogen Ion => NAD + Glycerol 3-phosphate; enzyme: Glycerol-3-phosphate dehydrogenase [NAD(+)], cytoplasmic (gpdh-2)
2. Stearoyl-CoA + Glycerol 3-phosphate => Coenzyme A + LPA(18:0/0:0); enzyme: Probable glycerol-3-phosphate acyltransferase, mitochondrial (acl-6)
3. Linoleoyl-CoA + LPA(18:0/0:0) => Coenzyme A + PA(18:0/18:2(9Z,12Z)); enzyme: Putative 1-acyl-sn-glycerol-3-phosphate acyltransferase acl-1 (acl-1)
4. Transport: PA(18:0/18:2(9Z,12Z)) [Mitochondrial Outer Membrane] => PA(18:0/18:2(9Z,12Z)) [Mitochondrial Inner Membrane]
5. Cytidine triphosphate + PA(18:0/18:2(9Z,12Z)) => CDP-DG(18:0/18:2(9Z,12Z)) + Pyrophosphate; enzyme: Phosphatidate cytidylyltransferase (cdgs-1); EC 2.7.7.41
6. CDP-DG(18:0/18:2(9Z,12Z)) + Glycerol 3-phosphate => Cytidine monophosphate + PGP(18:0/18:2(9Z,12Z)); enzyme: CDP-diacylglycerol--glycerol-3-phosphate 3-phosphatidyltransferase (pgs-1); EC 2.7.8.5
7. Water + PGP(18:0/18:2(9Z,12Z)) => PG(18:0/18:2(9Z,12Z)) + Phosphate; enzyme: Uncharacterized protein (F13D11.3)
8. PG(18:0/18:2(9Z,12Z)) + CDP-DG(20:3(5Z,8Z,11Z)/20:3(8Z,11Z,14Z)) => Cytidine monophosphate + CL(18:0/18:2(9Z,12Z)/20:3(5Z,8Z,11Z)/20:3(8Z,11Z,14Z)); enzyme: Probable cardiolipin synthase (CMP-forming) (crls-1)

Linked pathways:
Glycolysis via Dihydroxyacetone phosphate

References:
PMID 22409430, PMID 28978773, PMID 26121959, PMID 7906398, PMID 9851916, PMID 24449268